One subsystem of AGORA2 Escherichia coli O91 H21 str B2F1, a genome-scale metabolic model of Escherichia coli O91 H21 str B2F1, version 2.01: 35 reactions and 30 genes.

1. 5-deoxyadenosine nuclosidase
   5-Deoxyadenosine + H2O -> 5-deoxyribose + Adenine  (cytosol)

2. Trans-aconitate methyltransferase, EC 2.1.1.144
   trans-Aconitate + S-Adenosyl-L-methionine -> E-3-carboxy-2-pentenedioate 6-methyl ester + S-Adenosyl-L-homocysteine  (cytosol)
   Genes: KEO_RS0101750

3. acetylornithine transaminase, EC 2.6.1.11
   N(2)-acetyl-L-ornithine + 2-Oxoglutarate <-> 2-acetamido-5-oxopentanoate + L-glutamate  (cytosol)
   Genes: 1078030.1.2824_7.peg

4. glutamate 5-kinase, EC 2.7.2.11
   ATP + L-glutamate -> ADP + L-Glutamate 5-phosphate  (cytosol)
   Genes: 1078030.1.2192.peg

5. Glutamate-5-semialdehyde dehydrogenase, reversible, EC 1.2.1.41
   L-Glutamate 5-phosphate + H+ + NADPH <-> L-Glutamate 5-semialdehyde + NADP+ + phosphate  (cytosol)
   Genes: 1078030.1.2193.peg

6. ornithine transacetylase, EC 2.3.1.35
   N(2)-acetyl-L-ornithine + L-glutamate <-> N-acetyl-L-glutamate(2-) + Ornithine  (cytosol)
   Genes: 1078030.1.2823_17.peg

7. acetylglutamate kinase, EC 2.7.2.8
   N-acetyl-L-glutamate(2-) + ATP -> N-acetyl-L-gamma-glutamyl phosphate(3-) + ADP  (cytosol)
   Genes: KEO_RS0114655

8. Adenosylmethionine Decarboxylase, EC 4.1.1.50
   S-Adenosyl-L-methionine + H+ -> S-Adenosylmethioninamine + CO2  (cytosol)
   Genes: KEO_RS0118990

9. allophanate hydrolase, EC 3.5.1.54
   Allophanate + H2O + 3 H+ -> 2 CO2 + 2 Ammonium  (cytosol)
   Genes: KEO_RS0115445 and KEO_RS0115440

10. amidase, EC 3.5.1.4
   4-Guanidinobutanamide + H2O -> 4-Guanidinobutanoate + Ammonium  (cytosol)
   Genes: KEO_RS0110950

11. amidase, EC 3.5.1.4
   H2O + 2-Phenylacetamide -> Ammonium + phenylacetate  (cytosol)
   Genes: KEO_RS0110950

12. amidase, EC 3.5.1.4
   Acetamide + H2O -> Acetate + Ammonium  (cytosol)
   Genes: KEO_RS0110950

13. amidase, EC 3.5.1.4
   Acrylamide + H2O -> acrylate + Ammonium  (cytosol)
   Genes: KEO_RS0110950

14. arginine decarboxylase, EC 4.1.1.19
   L-arginine + H+ -> agmatinium(2+) + CO2  (cytosol)
   Genes: KEO_RS0105225 or KEO_RS0108250

15. agmatinase, EC 3.5.3.11
   agmatinium(2+) + H2O -> Putrescine + Urea  (cytosol)
   Genes: KEO_RS0108240

16. Putrescine Transaminase, EC 2.6.1.29
   2-Oxoglutarate + Putrescine -> 4-Aminobutanal + L-glutamate  (cytosol)
   Genes: KEO_RS0110200

17. Arginine succinyltransferase, EC 2.3.1.109
   L-arginine + Succinyl-CoA -> CoA + H+ + N2-Succinyl-L-arginine  (cytosol)
   Genes: KEO_RS0109055

18. Succinylarginine dihydrolase, EC 2.6.1.69
   2 H2O + 2 H+ + N2-Succinyl-L-arginine -> CO2 + 2 Ammonium + N2-Succinyl-L-ornithine  (cytosol)
   Genes: KEO_RS0109045

19. Succinylornithine transaminase, EC 2.6.1.81
   2-Oxoglutarate + N2-Succinyl-L-ornithine -> L-glutamate + N2-Succinyl-L-glutamate 5-semialdehyde  (cytosol)
   Genes: KEO_RS0109060

20. Succinylglutamic semialdehyde dehydrogenase, EC 1.2.1.71
   H2O + NAD+ + N2-Succinyl-L-glutamate 5-semialdehyde -> 2 H+ + NADH + N2-Succinyl-L-glutamate  (cytosol)
   Genes: KEO_RS0109050

21. Succinylglutamate desuccinylase, EC 3.5.1.96
   H2O + N2-Succinyl-L-glutamate -> L-glutamate + Succinate  (cytosol)
   Genes: KEO_RS0109040

22. Carbamate kinase
   ATP + CO2 + Ammonium -> ADP + Carbamoyl phosphate + 2 H+  (cytosol)
   Genes: KEO_RS0102200 or KEO_RS0120430

23. L-Erythro-4-Hydroxyglutamate:2-Oxoglutarate Aminotransferase, EC 2.6.1.1
   2-Oxoglutarate + erythro-4-hydroxy-L-glutamate(1-) -> 4-hydroxy-2-oxoglutarate(2-) + L-glutamate  (cytosol)
   Genes: KEO_RS0113320

24. 2-dehydro-3-deoxy-phosphogluconate aldolase, EC 4.1.2.14
   4-hydroxy-2-oxoglutarate(2-) <-> glyoxylate + Pyruvate  (cytosol)
   Genes: KEO_RS0116985 and (KEO_RS0108205 or KEO_RS0116985)

25. gamma-glutamyl-gamma aminobutyric acid dehydrogenase, EC 1.2.1.-
   gamma-glutamyl-gamma-butyraldehyde + H2O + NADP+ <-> gamma-glutamyl-gamma aminobutyric acid + 2 H+ + NADPH  (cytosol)
   Genes: KEO_RS0118450

26. Gamma-glutamyl-gamma aminobutyric acid dehydrogenase, NAD, EC 1.2.1.-
   gamma-glutamyl-gamma-butyraldehyde + H2O + NAD+ <-> gamma-glutamyl-gamma aminobutyric acid + 2 H+ + NADH  (cytosol)
   Genes: KEO_RS0118450

27. methylthioadenosine nucleosidase, EC 3.2.2.16
   5-Methylthioadenosine + H2O -> 5-Methylthio-D-ribose + Adenine  (cytosol)
   Genes: KEO_RS0118795 and KEO_RS0118795

28. L-ProlineNADP+ 5-oxidoreductase, EC 1.5.1.2
   NADP+ + L-proline <-> 1-Pyrroline-5-carboxylate + 2 H+ + NADPH  (cytosol)
   Genes: KEO_RS0102495

29. L-ProlineNAD+ 5-Oxidoreductase, EC 1.5.1.2, 1.5.99.8
   NAD+ + L-proline -> 1-Pyrroline-5-carboxylate + 2 H+ + NADH  (cytosol)
   Genes: KEO_RS0102495

30. Proline Dehydrogenase, EC 1.5.-.-, 1.5.99.8
   FAD + L-proline -> 1-Pyrroline-5-carboxylate + FADH2 + H+  (cytosol)
   Genes: KEO_RS0120615

31. Proline dehydrogenase (trans-4-Hydroxy-L-proline), EC 1.5.99.8
   trans-4-hydroxy-L-proline + FAD <-> L-1-Pyrroline-3-hydroxy-5-carboxylate + FADH2 + H+  (cytosol)
   Genes: KEO_RS0120615

32. Glutathionylspermidine amidase, EC 3.5.1.78
   Glutathionylspermidine + H2O -> Reduced glutathione + Spermidine  (cytosol)
   Genes: KEO_RS0103425

33. Glutathionylspermidine synthetase, EC 6.3.1.8
   ATP + Reduced glutathione + Spermidine -> ADP + Glutathionylspermidine + H+ + phosphate  (cytosol)
   Genes: KEO_RS0103425

34. Spermidine acetyltransferase, EC 2.3.1.57
   Acetyl-CoA + Spermidine -> N(1)-acetylspermidinium(2+) + CoA + H+  (cytosol)
   Genes: KEO_RS0117395

35. Spermidine acetyltransferase (N8), EC 2.3.1.57, 2.6.1.29
   Acetyl-CoA + Spermidine -> CoA + H+ + N(8)-acetylspermidinium(2+)  (cytosol)
   Genes: KEO_RS0117395

Genes: KEO_RS0114655, KEO_RS0101750, 1078030.1.2824_7.peg, KEO_RS0118990, KEO_RS0108240, KEO_RS0115445, KEO_RS0115440, KEO_RS0110950, KEO_RS0105225, KEO_RS0108250, KEO_RS0109055, KEO_RS0102200, KEO_RS0120430, KEO_RS0116985, KEO_RS0108205, KEO_RS0113320, 1078030.1.2193.peg, KEO_RS0118450, 1078030.1.2192.peg, KEO_RS0103425, KEO_RS0118795, 1078030.1.2823_17.peg, KEO_RS0102495, KEO_RS0120615, KEO_RS0110200, KEO_RS0109045, KEO_RS0109040, KEO_RS0109050, KEO_RS0109060, KEO_RS0117395

Subsystem: Arginine and proline metabolism